One subsystem of AGORA2 Staphylococcus aureus M1533, a genome-scale metabolic model of Staphylococcus aureus M1533, version 2.01: 5 reactions and 7 genes.

1. Acetoacetyl Coenzyme A:Acetate Coa-Transferase, EC 6.2.1.16
   Acetoacetate + ATP + CoA -> Acetoacetyl-CoA + AMP + Diphosphate  (cytosol)
   Genes: (UEI_RS15860 or UEI_RS04560 or UEI_RS16130) and unknown gene
   Rhea 16120; KEGG R01357; MetaNetX MNXR95136

2. 2-Oxobutanoate formate lyase, EC 2.3.1.54
   2-Oxobutanoate + CoA -> Formate + Propanoyl-CoA  (cytosol)
   Genes: UEI_RS16090
   MetaNetX MNXR3938

3. Phosphate acetyltransferase, EC 2.3.1.8
   phosphate + Propanoyl-CoA -> CoA + Propanoyl phosphate  (cytosol)
   Genes: UEI_RS04625
   MetaNetX MNXR4501

4. Propionate kinase, EC 2.7.2.1
   ADP + Propanoyl phosphate <-> ATP + Propionate  (cytosol)
   Genes: UEI_RS10015
   MetaNetX MNXR4375

5. Acetate Coenzyme A Ligase (ADP-Forming), EC 6.2.1.13
   ATP + CoA + Propionate -> ADP + phosphate + Propanoyl-CoA  (cytosol)
   Genes: UEI_RS10125 and unknown gene
   MetaNetX MNXR95221

Genes: UEI_RS15860, UEI_RS04560, UEI_RS16130, UEI_RS10125, UEI_RS16090, UEI_RS10015, UEI_RS04625

Subsystem: Propanoate metabolism